Pathway: Microbial metabolism in diverse environments - Pseudomonas aeruginosa c7447m (part 3 of 3)
KEGG pathway paec01120
Organism: Pseudomonas aeruginosa c7447m (Prokaryotes > Bacteria > other Gammaproteobacteria > Pseudomonas)
Derived from the reference map by orthology, which does not show that the pathway is active here.

## Further reactions
- Ethanol <=> Acetaldehyde. Ethanol + NADP+ <=> Acetaldehyde + NADPH + H+ (R00746, EC 1.1.1.2). Catalysed by alcohol dehydrogenase (NADP+): M802_2345.
- Ethanol <=> Acetaldehyde. Ethanol + NAD+ <=> Acetaldehyde + NADH + H+ (R00754, EC 1.1.1.1). Catalysed by S-(hydroxymethyl)glutathione dehydrogenase / alcohol dehydrogenase: M802_3750; alcohol dehydrogenase, propanol-preferring: M802_5611; alcohol / (R,R)-butanediol / aldehyde dehydrogenase: M802_2182.
- D-Fructose 1-phosphate <=> Glycerone phosphate. D-Fructose 1-phosphate <=> Glycerone phosphate + D-Glyceraldehyde (R02568, EC 4.1.2.13). Catalysed by fructose-bisphosphate aldolase, class II: fba.
- beta-D-Glucose <=> beta-D-Glucose 6-phosphate. ATP + beta-D-Glucose <=> ADP + beta-D-Glucose 6-phosphate (R01600, EC 2.7.1.2). Catalysed by glucokinase: glk (M802_3302).
- alpha-D-Glucose <=> alpha-D-Glucose 6-phosphate. ATP + alpha-D-Glucose <=> ADP + alpha-D-Glucose 6-phosphate (R01786, EC 2.7.1.2). Catalysed by glucokinase: glk.
- D-Glucose 1-phosphate <=> alpha-D-Glucose 6-phosphate (R00959, EC 5.4.2.2). Catalysed by phosphomannomutase / phosphoglucomutase: algC (M802_5500).
- Butanoyl-CoA <=> Crotonoyl-CoA. Butanoyl-CoA + NAD+ <=> Crotonoyl-CoA + NADH + H+ (R01171, EC 1.3.1.44). Catalysed by enoyl-[acyl-carrier protein] reductase / trans-2-enoyl-CoA reductase (NAD+): M802_3052.
- Butanoyl-CoA <=> Crotonoyl-CoA. Butanoyl-CoA + FAD <=> FADH2 + Crotonoyl-CoA (R01175, EC 1.3.8.1). Catalysed by butyryl-CoA dehydrogenase: M802_2622.
- Benzoyl phosphate <=> Benzoate. Benzoyl phosphate + H2O <=> Benzoate + Orthophosphate (R01421, EC 3.6.1.7). Catalysed by acylphosphatase: acyP (M802_984).
- Pyridoxamine <=> Pyridoxal. Pyridoxamine + H2O + Oxygen <=> Pyridoxal + Ammonia + Hydrogen peroxide (R01710, EC 1.4.3.5). Catalysed by pyridoxamine 5'-phosphate oxidase: pdxH (M802_1082).
- Pyridoxine <=> Pyridoxal. Pyridoxine + Oxygen <=> Pyridoxal + Hydrogen peroxide (R01711, EC 1.4.3.5). Catalysed by pyridoxamine 5'-phosphate oxidase: pdxH.
- L-Homoserine <=> O-Phospho-L-homoserine. ATP + L-Homoserine <=> ADP + O-Phospho-L-homoserine (R01771, EC 2.7.1.39). Catalysed by phosphoserine / homoserine phosphotransferase: thrH; homoserine kinase type II: thrB (M802_5680).
- O-Phospho-L-homoserine <=> L-Threonine. O-Phospho-L-homoserine + H2O <=> L-Threonine + Orthophosphate (R01466, EC 4.2.3.1). Catalysed by threonine synthase: thrC (M802_3856).
- L-Threonine <=> Glycine. L-Threonine <=> Glycine + Acetaldehyde (R00751, EC 4.1.2.48). Catalysed by threonine aldolase: ltaE (M802_5597), M802_926.
- L-Homoserine <=> L-Aspartate 4-semialdehyde. L-Homoserine + NAD+ <=> L-Aspartate 4-semialdehyde + NADH + H+ (R01773, EC 1.1.1.3). Catalysed by homoserine dehydrogenase: M802_3857.
- L-Homoserine <=> L-Aspartate 4-semialdehyde. L-Homoserine + NADP+ <=> L-Aspartate 4-semialdehyde + NADPH + H+ (R01775, EC 1.1.1.3). Catalysed by homoserine dehydrogenase: M802_3857.
- L-Homoserine <=> O-Succinyl-L-homoserine. Succinyl-CoA + L-Homoserine <=> CoA + O-Succinyl-L-homoserine (R01777, EC 2.3.1.46). Catalysed by homoserine O-acetyltransferase/O-succinyltransferase: metX (M802_399).
- (4R,7R)-4-Isopropenyl-7-methyl-2-oxo-oxepanone <=> (3R)-6-Hydroxy-3-isopropenyl-heptanoate. (4R,7R)-4-Isopropenyl-7-methyl-2-oxo-oxepanone + H2O <=> (3R)-6-Hydroxy-3-isopropenyl-heptanoate (R06390, EC 3.1.1.83). Catalysed by epsilon-lactone hydrolase: M802_2160.
- epsilon-Caprolactone <=> 6-Hydroxyhexanoic acid. epsilon-Caprolactone + H2O <=> 6-Hydroxyhexanoic acid (R03751, EC 3.1.1.83). Catalysed by epsilon-lactone hydrolase: M802_2160.
- 4-Hydroxyphenylacetate <=> 3,4-Dihydroxyphenylacetate. 4-Hydroxyphenylacetate + Oxygen + NADH + H+ <=> 3,4-Dihydroxyphenylacetate + NAD+ + H2O (R02698, EC 1.14.14.9). Catalysed by 4-hydroxyphenylacetate 3-monooxygenase: hpaB (M802_4219); flavin reductase (NADH): hpaC (M802_4220).
- N-Succinyl-LL-2,6-diaminoheptanedioate <=> LL-2,6-Diaminoheptanedioate. N-Succinyl-LL-2,6-diaminoheptanedioate + H2O <=> Succinate + LL-2,6-Diaminoheptanedioate (R02734, EC 3.5.1.18). Catalysed by succinyl-diaminopimelate desuccinylase: dapE (M802_1196).
- LL-2,6-Diaminoheptanedioate <=> meso-2,6-Diaminoheptanedioate (R02735, EC 5.1.1.7). Catalysed by diaminopimelate epimerase: dapF (M802_5456).
- meso-2,6-Diaminoheptanedioate <=> L-Lysine. meso-2,6-Diaminoheptanedioate <=> L-Lysine + CO2 (R00451, EC 4.1.1.20). Catalysed by diaminopimelate decarboxylase: lysA (M802_5455).
- Vanillate <=> 3,4-Dihydroxybenzoate. Vanillate + Oxygen + NADH + H+ <=> 3,4-Dihydroxybenzoate + NAD+ + H2O + Formaldehyde (R05274, EC 1.14.13.82). Catalysed by vanillate monooxygenase: M802_5072; vanillate monooxygenase ferredoxin subunit: M802_5074.
- L-Fuculose 1-phosphate <=> (S)-Lactaldehyde + Glycerone phosphate. L-Fuculose 1-phosphate <=> Glycerone phosphate + (S)-Lactaldehyde (R02262, EC 4.1.2.17). Catalysed by L-fuculose-phosphate aldolase: M802_229.
- D-Fructose <=> D-Fructose 1-phosphate. Protein N(pi)-phospho-L-histidine + D-Fructose <=> Protein histidine + D-Fructose 1-phosphate (R03232, EC 2.7.1.202). Catalysed by fructose PTS system EIIBC or EIIC component: M802_3680.
- 2-Carboxy-2,5-dihydro-5-oxofuran-2-acetate <=> 3-Carboxy-cis,cis-muconate (R03307, EC 5.5.1.2). Catalysed by 3-carboxy-cis,cis-muconate cycloisomerase: pcaB (M802_235).
- 2-Carboxy-2,5-dihydro-5-oxofuran-2-acetate <=> 2-Oxo-2,3-dihydrofuran-5-acetate. 2-Carboxy-2,5-dihydro-5-oxofuran-2-acetate <=> 2-Oxo-2,3-dihydrofuran-5-acetate + CO2 (R03470, EC 4.1.1.44). Catalysed by 4-carboxymuconolactone decarboxylase: pcaC (M802_237), M802_4630.
- Geranoyl-CoA <=> 3-(4-Methylpent-3-en-1-yl)pent-2-enedioyl-CoA. ATP + Geranoyl-CoA + HCO3- <=> ADP + Orthophosphate + 3-(4-Methylpent-3-en-1-yl)pent-2-enedioyl-CoA (R03494, EC 6.4.1.5). Catalysed by geranyl-CoA carboxylase alpha subunit: M802_2991; geranyl-CoA carboxylase beta subunit: M802_2988.
- 3-(4-Methylpent-3-en-1-yl)pent-2-enedioyl-CoA <=> 3-Hydroxy-3-(4-methylpent-3-en-1-yl)glutaryl-CoA. 3-Hydroxy-3-(4-methylpent-3-en-1-yl)glutaryl-CoA <=> 3-(4-Methylpent-3-en-1-yl)pent-2-enedioyl-CoA + H2O (R03493, EC 4.2.1.57). Catalysed by isohexenylglutaconyl-CoA hydratase: M802_2990.
- 3-Hydroxy-3-(4-methylpent-3-en-1-yl)glutaryl-CoA <=> 7-Methyl-3-oxo-6-octenoyl-CoA. 3-Hydroxy-3-(4-methylpent-3-en-1-yl)glutaryl-CoA <=> 7-Methyl-3-oxo-6-octenoyl-CoA + Acetate (R08090, EC 4.1.3.4). Catalysed by hydroxymethylglutaryl-CoA lyase: M802_2072.
- 7-Methyl-3-oxo-6-octenoyl-CoA <=> 5-Methylhex-4-enoyl-CoA + Acetyl-CoA. 7-Methyl-3-oxo-6-octenoyl-CoA + CoA <=> 5-Methylhex-4-enoyl-CoA + Acetyl-CoA (R08091, EC 2.3.1.16). Catalysed by acetyl-CoA acyltransferase: M802_3041, fadA, M802_3576.
- (2E)-5-Methylhexa-2,4-dienoyl-CoA <=> 3-Hydroxy-5-methylhex-4-enoyl-CoA. (2E)-5-Methylhexa-2,4-dienoyl-CoA + H2O <=> 3-Hydroxy-5-methylhex-4-enoyl-CoA (R08093, EC 4.2.1.17). Catalysed by enoyl-CoA hydratase: M802_1671, M802_3712; 3-hydroxyacyl-CoA dehydrogenase / enoyl-CoA hydratase / 3-hydroxybutyryl-CoA epimerase: M802_1782; 3-hydroxyacyl-CoA dehydrogenase / enoyl-CoA hydratase / 3-hydroxybutyryl-CoA epimerase / enoyl-CoA isomerase: fadB.
- 3-Hydroxy-5-methylhex-4-enoyl-CoA <=> 5-Methyl-3-oxo-4-hexenoyl-CoA. 3-Hydroxy-5-methylhex-4-enoyl-CoA + NAD+ <=> 5-Methyl-3-oxo-4-hexenoyl-CoA + NADH + H+ (R08094, EC 1.1.1.35). Catalysed by 3-hydroxyacyl-CoA dehydrogenase / enoyl-CoA hydratase / 3-hydroxybutyryl-CoA epimerase: M802_1782; 3-hydroxyacyl-CoA dehydrogenase / enoyl-CoA hydratase / 3-hydroxybutyryl-CoA epimerase / enoyl-CoA isomerase: fadB.
- 5-Methyl-3-oxo-4-hexenoyl-CoA <=> 3-Methylcrotonyl-CoA. 5-Methyl-3-oxo-4-hexenoyl-CoA + CoA <=> 3-Methylcrotonyl-CoA + Acetyl-CoA (R08095, EC 2.3.1.16). Catalysed by acetyl-CoA acyltransferase: M802_3041, fadA, M802_3576.
- 4-Hydroxyphenylglyoxylate <=> 4-Hydroxybenzaldehyde. 4-Hydroxyphenylglyoxylate <=> 4-Hydroxybenzaldehyde + CO2 (R02672, EC 4.1.1.7). Catalysed by benzoylformate decarboxylase: mdlC (M802_5069).
- Chloranil <=> Tetrachlorohydroquinone. Tetrachlorohydroquinone + NAD+ <=> Chloranil + NADH + H+ (R11585, EC 1.1.1.404). Catalysed by tetrachlorobenzoquinone reductase: M802_3620.
- 2-Aminoethylphosphonate <=> Phosphonoacetaldehyde. 2-Aminoethylphosphonate + Pyruvate <=> Phosphonoacetaldehyde + L-Alanine (R04152, EC 2.6.1.37). Catalysed by 2-aminoethylphosphonate-pyruvate transaminase: phnW (M802_1347).
- O-Phospho-L-serine <=> 3-Phosphonooxypyruvate. O-Phospho-L-serine + 2-Oxoglutarate <=> 3-Phosphonooxypyruvate + L-Glutamate (R04173, EC 2.6.1.52). Catalysed by phosphoserine aminotransferase: serC (M802_3276).
- 2,3,4,5-Tetrahydrodipicolinate <=> (2S,4S)-4-Hydroxy-2,3,4,5-tetrahydrodipicolinate. 2,3,4,5-Tetrahydrodipicolinate + NAD+ + H2O <=> (2S,4S)-4-Hydroxy-2,3,4,5-tetrahydrodipicolinate + NADH + H+ (R04198, EC 1.17.1.8). Catalysed by 4-hydroxy-tetrahydrodipicolinate reductase: dapB (M802_4922).
- 2,3,4,5-Tetrahydrodipicolinate <=> (2S,4S)-4-Hydroxy-2,3,4,5-tetrahydrodipicolinate. 2,3,4,5-Tetrahydrodipicolinate + NADP+ + H2O <=> (2S,4S)-4-Hydroxy-2,3,4,5-tetrahydrodipicolinate + NADPH + H+ (R04199, EC 1.17.1.8). Catalysed by 4-hydroxy-tetrahydrodipicolinate reductase: dapB.
- 3-Chloro-cis,cis-muconate <=> Protoanemonin. 3-Chloro-cis,cis-muconate <=> Protoanemonin + Hydrochloric acid + CO2 (R05390, EC 5.5.1.1). Catalysed by muconate cycloisomerase: catB.
- Protoanemonin <=> cis-Acetylacrylate. Protoanemonin + H2O <=> cis-Acetylacrylate (R05510, EC 3.1.1.45). Catalysed by carboxymethylenebutenolidase: M802_2760.
- 2,3,4,5-Tetrahydrodipicolinate <=> N-Succinyl-2-L-amino-6-oxoheptanedioate. Succinyl-CoA + 2,3,4,5-Tetrahydrodipicolinate + H2O <=> CoA + N-Succinyl-2-L-amino-6-oxoheptanedioate (R04365, EC 2.3.1.117). Catalysed by 2,3,4,5-tetrahydropyridine-2,6-dicarboxylate N-succinyltransferase: dapD (M802_3787).
- N-Succinyl-LL-2,6-diaminoheptanedioate <=> N-Succinyl-2-L-amino-6-oxoheptanedioate. N-Succinyl-LL-2,6-diaminoheptanedioate + 2-Oxoglutarate <=> N-Succinyl-2-L-amino-6-oxoheptanedioate + L-Glutamate (R04475, EC 2.6.1.17). Catalysed by acetylornithine/N-succinyldiaminopimelate aminotransferase: M802_542; N-succinyldiaminopimelate aminotransferase: dapC (M802_3780).
- cis-4-Carboxymethylenebut-2-en-4-olide <=> 2-Maleylacetate. cis-4-Carboxymethylenebut-2-en-4-olide + H2O <=> 2-Maleylacetate (R03893, EC 3.1.1.45). Catalysed by carboxymethylenebutenolidase: M802_2760.
- Ethanol <=> Acetaldehyde. Ethanol + 2 Ferricytochrome c <=> 2 Ferrocytochrome c + Acetaldehyde + 2 H+ (R05198, EC 1.1.2.8). Catalysed by alcohol dehydrogenase (cytochrome c): exaA (M802_2043).
- 2-Chloroethanol <=> Chloroacetaldehyde. 2-Chloroethanol + 2 Ferricytochrome c <=> Chloroacetaldehyde + 2 Ferrocytochrome c + 2 H+ (R05285, EC 1.1.2.8). Catalysed by alcohol dehydrogenase (cytochrome c): exaA.
- Chloroacetaldehyde <=> Chloroacetic acid. Chloroacetaldehyde + NAD+ + H2O <=> Chloroacetic acid + NADH + H+ (R05286, EC 1.2.1.3). Catalysed by aldehyde dehydrogenase (NAD+): M802_5067.
- Chloroacetic acid <=> Glycolate. Chloroacetic acid + H2O <=> Glycolate + Hydrochloric acid (R05287, EC 3.8.1.2, 3.8.1.3). Catalysed by 2-haloacid dehalogenase: dehII (M802_834); haloacetate dehalogenase: M802_2148.
- 4-Methylmuconolactone <=> 3-Methyl-cis,cis-hexadienedioate (R05300, EC 5.5.1.1). Catalysed by muconate cycloisomerase: catB.
- trans-3-Chloro-2-propene-1-ol <=> trans-3-Chloroallyl aldehyde. trans-3-Chloro-2-propene-1-ol + NAD+ <=> trans-3-Chloroallyl aldehyde + NADH + H+ (R05233, EC 1.1.1.1). Catalysed by S-(hydroxymethyl)glutathione dehydrogenase / alcohol dehydrogenase: M802_3750; alcohol dehydrogenase, propanol-preferring: M802_5611.
- trans-3-Chloroallyl aldehyde <=> trans-3-Chloroacrylic acid. trans-3-Chloroallyl aldehyde + H2O <=> trans-3-Chloroacrylic acid + 2 H+ (R05237, EC 1.2.1.3). Catalysed by aldehyde dehydrogenase (NAD+): M802_5067.
- cis-3-Chloro-2-propene-1-ol <=> cis-3-Chloroallyl aldehyde. cis-3-Chloro-2-propene-1-ol + NAD+ <=> cis-3-Chloroallyl aldehyde + NADH + H+ (R05234, EC 1.1.1.1). Catalysed by S-(hydroxymethyl)glutathione dehydrogenase / alcohol dehydrogenase: M802_3750; alcohol dehydrogenase, propanol-preferring: M802_5611.
- cis-3-Chloroallyl aldehyde <=> cis-3-Chloroacrylic acid. cis-3-Chloroallyl aldehyde + H2O <=> cis-3-Chloroacrylic acid + 2 H+ (R05238, EC 1.2.1.3). Catalysed by aldehyde dehydrogenase (NAD+): M802_5067.
- Phenylacetaldehyde <=> Phenylacetic acid. Phenylacetaldehyde + NAD+ + H2O <=> Phenylacetic acid + NADH + H+ (R02536, EC 1.2.1.39). Catalysed by phenylacetaldehyde dehydrogenase: M802_4201.
- Benzoylacetyl-CoA <=> Benzoyl-CoA. Benzoylacetyl-CoA + CoA <=> Benzoyl-CoA + Acetyl-CoA (R05506, EC 2.3.1.16). Catalysed by acetyl-CoA acyltransferase: M802_3041, fadA, M802_3576.
- 4-Chlorocatechol <=> 3-Chloro-cis,cis-muconate. 4-Chlorocatechol + Oxygen <=> 3-Chloro-cis,cis-muconate (R04258, EC 1.13.11.1). Catalysed by catechol 1,2-dioxygenase: catA.
- cis-2-Chloro-4-carboxymethylenebut-2-en-1,4-olide <=> 2-Chloromaleylacetate. cis-2-Chloro-4-carboxymethylenebut-2-en-1,4-olide + H2O <=> 2-Chloromaleylacetate (R05511, EC 3.1.1.45). Catalysed by carboxymethylenebutenolidase: M802_2760.
- trans-4-Carboxymethylenebut-2-en-4-olide <=> 2-Maleylacetate. trans-4-Carboxymethylenebut-2-en-4-olide + H2O <=> 2-Maleylacetate (R06838, EC 3.1.1.45). Catalysed by carboxymethylenebutenolidase: M802_2760.
- (4S,7R)-4-Isopropenyl-7-methyl-2-oxo-oxepanone <=> (3S)-6-Hydroxy-3-isopropenyl-heptanoate. (4S,7R)-4-Isopropenyl-7-methyl-2-oxo-oxepanone + H2O <=> (3S)-6-Hydroxy-3-isopropenyl-heptanoate (R06392, EC 3.1.1.83). Catalysed by epsilon-lactone hydrolase: M802_2160.
- 2,5-Dichloro-carboxymethylenebut-2-en-4-olide <=> 2,5-Dichloro-4-oxohex-2-enedioate. 2,5-Dichloro-carboxymethylenebut-2-en-4-olide + H2O <=> 2,5-Dichloro-4-oxohex-2-enedioate (R06835, EC 3.1.1.45). Catalysed by carboxymethylenebutenolidase: M802_2760.
- 4-Hydroxyphenacyl alcohol <=> 4-Hydroxybenzoate. 4-Hydroxyphenacyl alcohol + Oxygen <=> 4-Hydroxybenzoate + Formate (R01305, EC 1.13.11.41). Catalysed by 2,4'-dihydroxyacetophenone dioxygenase: M802_4223.
- 1-Hydroxymethylnaphthalene <=> 1-Naphthaldehyde. 1-Hydroxymethylnaphthalene + NAD+ <=> 1-Naphthaldehyde + NADH + H+ (R06917, EC 1.1.1.1). Catalysed by S-(hydroxymethyl)glutathione dehydrogenase / alcohol dehydrogenase: M802_3750; alcohol dehydrogenase, propanol-preferring: M802_5611.
- (2-Naphthyl)methanol <=> 2-Naphthaldehyde. (2-Naphthyl)methanol + NAD+ <=> 2-Naphthaldehyde + NADH + H+ (R06927, EC 1.1.1.1). Catalysed by S-(hydroxymethyl)glutathione dehydrogenase / alcohol dehydrogenase: M802_3750; alcohol dehydrogenase, propanol-preferring: M802_5611.
- 2-Phenylacetamide <=> Phenylacetic acid. 2-Phenylacetamide + H2O <=> Phenylacetic acid + Ammonia (R02540, EC 3.5.1.4). Catalysed by amidase: M802_207, amiE, M802_4293, M802_4482, M802_723.
- alpha-Oxo-benzeneacetic acid <=> Benzaldehyde. alpha-Oxo-benzeneacetic acid <=> Benzaldehyde + CO2 (R01764, EC 4.1.1.7). Catalysed by benzoylformate decarboxylase: mdlC.
- Benzamide <=> Benzoate. Benzamide + H2O <=> Benzoate + Ammonia (R05590, EC 3.5.1.4). Catalysed by amidase: M802_207, amiE, M802_4293, M802_4482, M802_723.
- Trinitrotoluene <=> 4-Hydroxylamino-2,6-dinitrotoluene. Trinitrotoluene + 2 NADPH + 2 H+ <=> 4-Hydroxylamino-2,6-dinitrotoluene + 2 NADP+ + H2O (R08014, EC 1.-.-.-). Catalysed by N-ethylmaleimide reductase: M802_1371, morB (M802_3032).
- Trinitrotoluene <=> 4-Hydroxylamino-2,6-dinitrotoluene. Trinitrotoluene + 2 NADH + 2 H+ <=> 4-Hydroxylamino-2,6-dinitrotoluene + 2 NAD+ + H2O (R08017, EC 1.-.-.-). Catalysed by N-ethylmaleimide reductase: M802_1371, morB.
- Trinitrotoluene <=> 2-Hydroxylamino-4,6-dinitrotoluene. Trinitrotoluene + 2 NADH + 2 H+ <=> 2-Hydroxylamino-4,6-dinitrotoluene + 2 NAD+ + H2O (R08042, EC 1.-.-.-). Catalysed by N-ethylmaleimide reductase: M802_1371, morB.
- Links (R)-(+)-Citronellal and Citronellate. (R)-(+)-Citronellal + NAD+ + H2O <=> Citronellate + NADH + H+ (R08087, EC 1.2.1.-). Catalysed by citronellol/citronellal dehydrogenase: M802_2987; citronellol/citronellal dehydrogenase: M802_2992.
- Citronellate <=> Citronellyl-CoA. Citronellate + CoA + ATP <=> Citronellyl-CoA + AMP + Diphosphate (R08088, EC 6.2.1.-). Catalysed by citronellyl-CoA synthetase: M802_2993.
- Citronellyl-CoA <=> Geranoyl-CoA. Citronellyl-CoA + Acceptor <=> Geranoyl-CoA + Reduced acceptor (R08089, EC 1.3.99.-). Catalysed by citronellyl-CoA dehydrogenase: M802_2989.
- Links (S)-(-)-Citronellal and Citronellate. (S)-(-)-Citronellal + NAD+ + H2O <=> Citronellate + NADH + H+ (R08096, EC 1.2.1.-). Catalysed by citronellol/citronellal dehydrogenase: M802_2987; citronellol/citronellal dehydrogenase: M802_2992.
- 2-Fluorobenzoate <=> 2-Fluorocyclohexadiene-cis,cis-1,2-diol-1-carboxylate. 2-Fluorobenzoate + NADH + H+ + Oxygen <=> 2-Fluorocyclohexadiene-cis,cis-1,2-diol-1-carboxylate + NAD+ (R08100, EC 1.14.12.10). Catalysed by benzoate/toluate 1,2-dioxygenase subunit alpha: benA; benzoate/toluate 1,2-dioxygenase subunit beta: benB; benzoate/toluate 1,2-dioxygenase reductase component: M802_2584.
- 2-Fluorobenzoate <=> 6-Fluorocyclohexadiene-cis,cis-1,2-diol-1-carboxylate. 2-Fluorobenzoate + NADH + H+ + Oxygen <=> 6-Fluorocyclohexadiene-cis,cis-1,2-diol-1-carboxylate + NAD+ (R08101, EC 1.14.12.10). Catalysed by benzoate/toluate 1,2-dioxygenase subunit alpha: benA; benzoate/toluate 1,2-dioxygenase subunit beta: benB; benzoate/toluate 1,2-dioxygenase reductase component: M802_2584.
- 3-Fluorocatechol <=> 2-Fluoro-cis,cis-muconate. 3-Fluorocatechol + Oxygen <=> 2-Fluoro-cis,cis-muconate (R08114, EC 1.13.11.1). Catalysed by catechol 1,2-dioxygenase: catA.
- 5-Fluoromuconolactone <=> 2-Maleylacetate. 5-Fluoromuconolactone + H2O <=> 2-Maleylacetate + Hydrofluoric acid (R08120, EC 3.1.1.45). Catalysed by carboxymethylenebutenolidase: M802_2760.
- 4-Fluorocatechol <=> 3-Fluoro-cis,cis-muconate. 4-Fluorocatechol + Oxygen <=> 3-Fluoro-cis,cis-muconate (R08115, EC 1.13.11.1). Catalysed by catechol 1,2-dioxygenase: catA.
- 3-Fluoro-cis,cis-muconate <=> 4-Fluoromuconolactone (R08116, EC 5.5.1.1). Catalysed by muconate cycloisomerase: catB.
- 4-Fluoromuconolactone <=> 2-Maleylacetate. 4-Fluoromuconolactone + H2O <=> 2-Maleylacetate + Hydrofluoric acid (R08121, EC 3.1.1.45). Catalysed by carboxymethylenebutenolidase: M802_2760.
- 3-Fluorobenzoate <=> 3-Fluorocyclohexadiene-cis,cis-1,2-diol-1-carboxylate. 3-Fluorobenzoate + NADH + Oxygen + H+ <=> 3-Fluorocyclohexadiene-cis,cis-1,2-diol-1-carboxylate + NAD+ (R08108, EC 1.14.12.10). Catalysed by benzoate/toluate 1,2-dioxygenase subunit alpha: benA; benzoate/toluate 1,2-dioxygenase subunit beta: benB; benzoate/toluate 1,2-dioxygenase reductase component: M802_2584.
- 3-Fluorocyclohexadiene-cis,cis-1,2-diol-1-carboxylate <=> 3-Fluorocatechol. 3-Fluorocyclohexadiene-cis,cis-1,2-diol-1-carboxylate + NAD+ <=> 3-Fluorocatechol + NADH + CO2 + H+ (R08111, EC 1.3.1.25). Catalysed by dihydroxycyclohexadiene carboxylate dehydrogenase: M802_2583.
- 3-Fluorobenzoate <=> 5-Fluorocyclohexadiene-cis,cis-1,2-diol-1-carboxylate. 3-Fluorobenzoate + NADH + H+ + Oxygen <=> 5-Fluorocyclohexadiene-cis,cis-1,2-diol-1-carboxylate + NAD+ (R08109, EC 1.14.12.10). Catalysed by benzoate/toluate 1,2-dioxygenase subunit alpha: benA; benzoate/toluate 1,2-dioxygenase subunit beta: benB; benzoate/toluate 1,2-dioxygenase reductase component: M802_2584.
- 5-Fluorocyclohexadiene-cis,cis-1,2-diol-1-carboxylate <=> 4-Fluorocatechol. 5-Fluorocyclohexadiene-cis,cis-1,2-diol-1-carboxylate + NAD+ <=> 4-Fluorocatechol + NADH + CO2 + H+ (R08112, EC 1.3.1.25). Catalysed by dihydroxycyclohexadiene carboxylate dehydrogenase: M802_2583.
- 4-Fluorobenzoate <=> 4-Fluorocyclohexadiene-cis,cis-1,2-diol-1-carboxylate. 4-Fluorobenzoate + NADH + H+ + Oxygen <=> 4-Fluorocyclohexadiene-cis,cis-1,2-diol-1-carboxylate + NAD+ (R08110, EC 1.14.12.10). Catalysed by benzoate/toluate 1,2-dioxygenase subunit alpha: benA; benzoate/toluate 1,2-dioxygenase subunit beta: benB; benzoate/toluate 1,2-dioxygenase reductase component: M802_2584.
- 4-Fluorocyclohexadiene-cis,cis-1,2-diol-1-carboxylate <=> 4-Fluorocatechol. 4-Fluorocyclohexadiene-cis,cis-1,2-diol-1-carboxylate + NAD+ <=> 4-Fluorocatechol + NADH + CO2 + H+ (R08113, EC 1.3.1.25). Catalysed by dihydroxycyclohexadiene carboxylate dehydrogenase: M802_2583.
- Tetrachlorocatechol <=> Tetrachloro-cis,cis-muconate. Tetrachlorocatechol + Oxygen <=> Tetrachloro-cis,cis-muconate (R09134, EC 1.13.11.1). Catalysed by catechol 1,2-dioxygenase: catA.
- 2,3,5-Trichlorodienelactone <=> 2,3,5-Trichloromaleylacetate. 2,3,5-Trichlorodienelactone + H2O <=> 2,3,5-Trichloromaleylacetate (R09136, EC 3.1.1.45). Catalysed by carboxymethylenebutenolidase: M802_2760.
- 3-Chloro-2-methyldienelactone <=> 3-Chloro-2-methylmaleylacetate. 3-Chloro-2-methyldienelactone + H2O <=> 3-Chloro-2-methylmaleylacetate (R09220, EC 3.1.1.45). Catalysed by carboxymethylenebutenolidase: M802_2760.
- 2-Chloro-5-methyl-cis-dienelactone <=> 2-Chloro-5-methylmaleylacetate. 2-Chloro-5-methyl-cis-dienelactone + H2O <=> 2-Chloro-5-methylmaleylacetate (R09222, EC 3.1.1.45). Catalysed by carboxymethylenebutenolidase: M802_2760.
- Ethanol <=> Acetaldehyde. Ethanol + Ubiquinone <=> Acetaldehyde + Ubiquinol (R09479, EC 1.1.5.5). Catalysed by alcohol dehydrogenase (quinone), cytochrome c subunit: M802_2336.
- (R)-Lactate <=> Methylglyoxal. (R)-Lactate <=> Methylglyoxal + H2O (R09796, EC 4.2.1.130). Catalysed by D-lactate dehydratase / protein deglycase: hchA (M802_1171).
- Links beta-Citronellol and (R)-(+)-Citronellal. beta-Citronellol + NAD+ <=> (R)-(+)-Citronellal + NADH + H+ (R10125, EC 1.1.1.-). Catalysed by citronellol/citronellal dehydrogenase: M802_2987; citronellol/citronellal dehydrogenase: M802_2992.
- Links (-)-Citronellol and (S)-(-)-Citronellal. (-)-Citronellol + NAD+ <=> (S)-(-)-Citronellal + NADH + H+ (R10126, EC 1.1.1.-). Catalysed by citronellol/citronellal dehydrogenase: M802_2987; citronellol/citronellal dehydrogenase: M802_2992.
- Methanesulfonic acid <=> Sulfite. Methanesulfonic acid + Reduced FMN + Oxygen <=> FMN + Sulfite + H2O + Formaldehyde (R10206, EC 1.14.14.34, 1.14.14.5). Catalysed by FMN reductase: msuE (M802_2428), ssuE (M802_3568); alkanesulfonate monooxygenase: ssuD (M802_2427), M802_2674, M802_2676, ssuD (M802_3566).
- 3,24-Dioxocholest-4-en-26-oyl-CoA <=> 3-Oxochol-4-en-24-oyl-CoA. 3,24-Dioxocholest-4-en-26-oyl-CoA + CoA <=> 3-Oxochol-4-en-24-oyl-CoA + Propanoyl-CoA (R13467, EC 2.3.1.16). Catalysed by acetyl-CoA acyltransferase: M802_3041, fadA, M802_3576.
- 3,22-Dioxochol-4-en-24-oyl-CoA <=> 3-Oxopregnene-20-carboxyl-CoA. 3,22-Dioxochol-4-en-24-oyl-CoA + CoA <=> 3-Oxopregnene-20-carboxyl-CoA + Acetyl-CoA (R13471, EC 2.3.1.16). Catalysed by acetyl-CoA acyltransferase: M802_3041, fadA, M802_3576.
- 3-[(3aS,4S,5R,7aS)-5-Hydroxy-7a-methyl-1-oxooctahydro-1H-inden-4-yl]-3-oxopropanoyl-CoA <=> (3aS,4S,5R,7aS)-5-Hydroxy-7a-methyl-1-oxooctahydro-1H-indene-4-carboxyl-CoA + Acetyl-CoA. 3-[(3aS,4S,5R,7aS)-5-Hydroxy-7a-methyl-1-oxooctahydro-1H-inden-4-yl]-3-oxopropanoyl-CoA + CoA <=> (3aS,4S,5R,7aS)-5-Hydroxy-7a-methyl-1-oxooctahydro-1H-indene-4-carboxyl-CoA + Acetyl-CoA (R13479, EC 2.3.1.16). Catalysed by acetyl-CoA acyltransferase: M802_3041, fadA, M802_3576.
- 9-Carboxy-6-methyl-3,7-dioxononanoyl-CoA <=> 7-Carboxy-4-methyl-5-oxoheptanoyl-CoA. 9-Carboxy-6-methyl-3,7-dioxononanoyl-CoA + CoA <=> 7-Carboxy-4-methyl-5-oxoheptanoyl-CoA + Acetyl-CoA (R13483, EC 2.3.1.16). Catalysed by acetyl-CoA acyltransferase: M802_3041, fadA, M802_3576.
- Guanidine <=> Carboxyguanidine. ATP + Guanidine + HCO3- <=> ADP + Orthophosphate + Carboxyguanidine (R13626, EC 6.3.4.26). Catalysed by urea/guanidine carboxylase: M802_506.

## Other genes on the map
- M802_1222: coA-transferase III family protein [K01796; EC 5.1.99.4]
- fdx (M802_3932): ferredoxin, 2Fe-2S type, ISC system [K04755]
- sfnG (M802_4081): dimethyl sulfone monooxygenase SfnG [K17228; EC 1.14.14.35]

## Modules complete in this genome
- Pentose phosphate pathway, non-oxidative phase, fructose-6P => ribose-5P (M00007)
- Entner-Doudoroff pathway, glucose-6P => glyceraldehyde-3P + pyruvate (M00008)
- Assimilatory sulfate reduction, sulfate => H2S (M00176)
- Denitrification, nitrate => nitrogen (M00529)
- Homoprotocatechuate degradation, homoprotocatechuate => 2-oxohept-3-enedioate (M00533)
- Assimilatory nitrate reduction, nitrate => ammonia (M00531)
- Benzoate degradation, benzoate => catechol / methylbenzoate => methylcatechol (M00551)
- Anthranilate degradation, anthranilate => catechol (M00637)
- Catechol ortho-cleavage, catechol => 3-oxoadipate (M00568)
- Phosphate acetyltransferase-acetate kinase pathway, acetyl-CoA => acetate (M00579)
- Methylcitrate cycle (M00982)

## Related pathways
- Glycolysis / Gluconeogenesis; Citrate cycle (TCA cycle); Pentose phosphate pathway; Fructose and mannose metabolism; Ascorbate and aldarate metabolism; Purine metabolism; Glycine, serine and threonine metabolism; Lysine biosynthesis; Lysine degradation; Tyrosine metabolism; Phenylalanine metabolism; Chlorocyclohexane and chlorobenzene degradation; Benzoate degradation; Fluorobenzoate degradation; Phosphonate and phosphinate metabolism; Inositol phosphate metabolism; Pyruvate metabolism; Xylene degradation; Toluene degradation; Chloroalkane and chloroalkene degradation; Naphthalene degradation; Aminobenzoate degradation; Glyoxylate and dicarboxylate metabolism; Nitrotoluene degradation; Styrene degradation; Methane metabolism; Carbon fixation by Calvin cycle; Other carbon fixation pathways; Vitamin B6 metabolism; Nicotinate and nicotinamide metabolism; Limonene degradation; Pinene, camphor and geraniol degradation; Nitrogen metabolism; Sulfur metabolism; Caprolactam degradation
